Carotenoid biosynthesis - Corynebacterium ulcerans BR-AD22
KEGG pathway cul00906
Organism: Corynebacterium ulcerans BR-AD22 (Prokaryotes > Bacteria > Actinomycetota > Corynebacterium)
Genes are placed on KEGG's reference pathway by orthology. The organism may not use every step.
Class: Metabolism > Metabolism of terpenoids and polyketides

Reactions:
Geranylgeranyl diphosphate => Prephytoene diphosphate. 2 Geranylgeranyl diphosphate <=> Diphosphate + Prephytoene diphosphate (R02065, EC 2.5.1.32). Catalysed by 15-cis-phytoene synthase: crtB (CULC22_02324).
Prephytoene diphosphate => 15-cis-Phytoene. Prephytoene diphosphate <=> Diphosphate + 15-cis-Phytoene (R04218, EC 2.5.1.32). Catalysed by 15-cis-phytoene synthase: crtB.
Prephytoene diphosphate => 15-cis-Phytoene. Prephytoene diphosphate <=> all-trans-Phytoene + Diphosphate (R07270, EC 2.5.1.32). Catalysed by 15-cis-phytoene synthase: crtB.
